A KEGG organism pathway
Organism: Streptomyces sp. CdTB01 (Prokaryotes > Bacteria > Actinomycetota > Streptomyces)
The steps and any description are KEGG's general ones. This genome's genes are matched to them by orthology.

Interactions and regulation (reference wiring, genes placed by orthology):
- AS200_05165 [vanRAc] induces expression of AS200_06585 [vanX]/AS200_36705 [vanX]/AS200_44880 [vanX].

Genes:
- AS200_05165: two-component system response regulator [K18352]
- AS200_06585: dipeptidase [K08641; EC 3.4.13.22]
- AS200_36705: D-alanyl-D-alanine dipeptidase [K08641; EC 3.4.13.22]
- AS200_44880: dipeptidase [K08641; EC 3.4.13.22]
- AS200_15580: D-alanine--D-alanine ligase [K01921; EC 6.3.2.4]
- AS200_20080: alanine racemase [K01775; EC 5.1.1.1]
- AS200_32465: UDP-N-acetylmuramoyl-tripeptide--D-alanyl-D-alanine ligase [K01929; EC 6.3.2.10]
- AS200_32470: phospho-N-acetylmuramoyl-pentapeptide-transferase [K01000; EC 2.7.8.13]
- AS200_32485: UDP-N-acetylglucosamine--N-acetylmuramyl-(pentapeptide) pyrophosphoryl-undecaprenol N-acetylglucosamine transferase [K02563; EC 2.4.1.227]
- AS200_05160: hypothetical protein [K18353]
- AS200_31570: hypothetical protein [K18353]
- AS200_44545: hypothetical protein [K18353]

The pathway described above: Vancomycin resistance - Streptomyces sp. CdTB01
KEGG pathway scx01502
Class: Human Diseases > Drug resistance: antimicrobial

Vancomycin (VCM) is a glycopeptide antibiotic agent that inhibits the synthesis of peptidolgycan in the production of bacterial cell walls. It is active in most Gram-positive bacteria and acts by binding to the D-Ala-D-Ala C-terminus of pentapeptide, thus blocking the addition of subunits to the peptidoglycan backbone. The resistance to VCM was first described among enterococci in the late 1980s in Europe. Subsequently, vancomycin-resistant enteococci (VRE) have been observed in many countries. The genes encoding resistance are carried on plasmids that can tranfer themselves from cell to cell and on tranponsons that can jump from plamids to the chromosome. Up to now, at least six resistance operon types are characterized, namely VanA, VanB, VanC, VanD, VanE and VanG. The VanA and VanB operons are detected on plasmids or in the chromosome, whereas the rest are found in the chromosome. In addition, Streptomyces, which is non-pathogenic, non-glycopeptide-producing actinomycete, also shows high-level resistance to VCM. In Streptomyces, novel genes (vanK and vanJ) are characterized with no counterparts found in the resistance clusters of pathogenic bacteria. The expression of vancomycin resistance pathway is induced by the VanS-VanR two component system, and D-Ala-D-Lac or D-Ala-D-Ser dipsipeptides are formed in place of D-Ala-D-Ala dipeptide. Thus, VCM cannot bind to pentadepsipeptide[D-Lac] or pentadepsipeptide[D-Ser]. The D-Ala-D-Lac variation shows high levels of resistance to VCM, especially in VanA type, wheras the D-Ala-D-Ser variation shows low levels of resistance. The modified pepidoglycan can interact with cross-linking enzymes (PBPs), thus cell wall is successfully formed.
